One subsystem of GCF_002814255.1 (pascalaldo/bigg_models_data), a genome-scale metabolic model of an organism or community that the file does not name: 6 reactions and 20 genes.
The model file names no subsystems; reactions are grouped by the subsystem or pathway that their identifiers have in BiGG, VMH, KEGG or MetaCyc, so a group may be only a fragment of its pathway.

1. Alanyl aminopeptidase (cys-gly), EC 3.4.11.1, 3.4.11.2, 3.4.11.23, 3.4.13.-, 3.4.13.18
   Cys Gly + H2O → L-Cysteine + Glycine  (cytosol)
   Genes: CLOINNGCF_002814255_03510 or CLOINNGCF_002814255_06365 or CLOINNGCF_002814255_06495 or (CLOINNGCF_002814255_13530 and CLOINNGCF_002814255_18320)

2. Cysteine Desulfhydrase, EC 4.4.1.1, 4.4.1.28, 4.4.1.8
   L-Cysteine + H2O → Hydrogen sulfide + Ammonium + Pyruvate  (cytosol)
   Genes: CLOINNGCF_002814255_06360 or CLOINNGCF_002814255_06795 or CLOINNGCF_002814255_14440 or CLOINNGCF_002814255_16865

3. Cysteine synthase, EC 2.5.1.47, 2.5.1.65
   O-Acetyl-L-serine + Hydrogen sulfide → Acetate + L-Cysteine + H+  (cytosol)
   Genes: CLOINNGCF_002814255_05740 or CLOINNGCF_002814255_05935 or CLOINNGCF_002814255_09810

4. Cysteine desulfurase
   L-Cysteine ⇌ L-Alanine + Sulfur  (cytosol)
   Genes: CLOINNGCF_002814255_03510

5. Phosphoadenylyl-sulfate reductase (thioredoxin), EC 1.8.4.8
   3'-Phosphoadenylyl sulfate + Reduced thioredoxin → 2 H+ + Adenosine 3',5'-bisphosphate + Sulfite + Oxidized thioredoxin  (cytosol)
   Genes: CLOINNGCF_002814255_00810 or CLOINNGCF_002814255_03785 or CLOINNGCF_002814255_07390 or CLOINNGCF_002814255_10155 or CLOINNGCF_002814255_14300 or CLOINNGCF_002814255_18570 or CLOINNGCF_002814255_20645

6. Serine O-acetyltransferase, EC 2.3.1.30
   Acetyl-CoA + L-Serine ⇌ O-Acetyl-L-serine + CoA  (cytosol)
   Genes: CLOINNGCF_002814255_05930

Subsystem: Cysteine Metabolism